nies144 (asaldivar93/haematococcus_lacustris): G_Drug metabolism - other enzymes
Organism: an organism or community that the file does not name
4 reactions and 1 gene.

- 5,6-Dihydro-5-fluorouracil + H+ + H2O -> alpha-Fluoro-beta-ureidopropionic acid in the cytoplasm. 5,6-dihydro-5-fluorouracil amidohydrolase (EC 3.5.2.2), encoded by GFH30379.1.
- 6-Mercaptopurine + 5-Phospho-alpha-D-ribose 1-diphosphate -> 6-Thioinosine-5'-monophosphate + Diphosphate in the cytoplasm. 6-mercaptopurine phosphoribosyltransferase (EC 2.4.2.8), no gene assigned.
- 6-Thioinosine-5'-monophosphate + H2O + Nicotinamide adenine dinucleotide -> 6-Thioxanthine 5'-monophosphate + H+ + Nicotinamide adenine dinucleotide - reduced in the cytoplasm. 6-thioinosine 5'-monophosphate:NAD oxidoreductase (EC 1.1.1.205), no gene assigned.
- 5-Phospho-alpha-D-ribose 1-diphosphate + Thioguanine -> 6-Thioguanosine monophosphate + Diphosphate in the cytoplasm. thioguanine phosphoribosyltransferase (EC 2.4.2.8), no gene assigned.